One subsystem of Generated by homology with MetaCyc database (JunGeng/Microbiota-D3), a genome-scale metabolic model of Clostridium sp.: 4 reactions and 2 genes.

1. guanosine 3'-diphosphate 5'-triphosphate 3'-diphosphatase, EC 3.1.7.2
   pppGpp + H2O => GTP + diphosphate + H+  (system)
   Genes: WP_044945581.1
   Evidence: PMID 365225

2. GDP diphosphokinase;GDP pyrophosphokinase, EC 2.7.6.5
   ATP + GDP => AMP + ppGpp  (system)
   Genes: WP_044945581.1

3. guanosine-3',5'-bis(diphosphate) 3'-diphosphatase, EC 3.1.7.2
   ppGpp + H2O => GDP + diphosphate + H+  (system)
   Genes: WP_044945581.1

4. GDP kinase, EC 2.7.4.6
   ATP + GDP => ADP + GTP  (system)
   Genes: WP_021944968.1

Subsystem: ppGpp biosynthesis